A KEGG organism pathway
Organism: Tissierella sp. Yu-01 (Prokaryotes > Bacteria > other Bacillota > Tissierella)
Derived from the reference map by orthology, which does not show that the pathway is active here.

Reactions
  Links Ferulate and Feruloyl-CoA. Ferulate + CoA + ATP <=> Feruloyl-CoA + Products of ATP breakdown (R05744, EC 6.2.1.34). Catalysed by trans-feruloyl-CoA synthase: P3962_05645.
  Phenol => 4-Hydroxybenzoate. 4-Hydroxybenzoate <=> Phenol + CO2 (R01238, EC 4.1.1.61). Catalysed by flavin prenyltransferase: P3962_08870.
  Benzamide => Benzoate. Benzamide + H2O <=> Benzoate + Ammonia (R05590, EC 3.5.1.4). Catalysed by amidase: P3962_06000.

Name of this pathway: Aminobenzoate degradation - Tissierella sp. Yu-01
KEGG pathway tis00627
Class: Metabolism > Xenobiotics biodegradation and metabolism
